Organism: Grimontia hollisae CIP 101886
Category: Metabolite Pathway / Metabolic
Propagated by homology from SMP0001771

Summary
Phospholipids are membrane components in E. coli. The major phospholipids of E. coli are phosphatidylethanolamine, phosphatidylglycerol, and cardiolipin. All phospholipids contain sn-glycerol-3-phosphate esterified with fatty acids at the sn-1 and sn-2 positions. The reaction starts from a glycerone phosphate (dihydroxyacetone phosphate) produced in glycolysis. The glycerone phosphate is transformed into an sn-glycerol 3-phosphate (glycerol 3 phosphate) by NADPH-driven glycerol-3-phosphate dehydrogenase. sn-Glycerol 3-phosphate is transformed to a 1-acyl-sn-glycerol 3-phosphate (lysophosphatidic acid). This can be achieved by an sn-glycerol-3-phosphate acyltransferase that interacts either with a long-chain acyl-CoA or with an acyl-[acp]. The 1-acyl-sn-glycerol 3-phosphate is transformed into a 1,2-diacyl-sn-glycerol 3-phosphate (phosphatidic acid) through a 1-acylglycerol-3-phosphate O-acyltransferase. This compound is then converted into a CPD-diacylglycerol through a CTP phosphatidate cytididyltransferase. CPD-diacylglycerol can be transformed either into an L-1-phosphatidylserine or an L-1-phosphatidylglycerol-phosphate through a phosphatidylserine synthase or a phosphatidylglycerophosphate synthase, respectively. The L-1-phosphatidylserine transforms into L-1-phosphatidylethanolamine through a phosphatidylserine decarboxylase. On the other hand, L-1-phosphatidylglycerol-phosphate gets transformed into an L-1-phosphatidyl-glycerol through a phosphatidylglycerophosphatase. These 2 products combine to produce a cardiolipin and an ethanolamine. The L-1 phosphatidyl-glycerol can also interact with cardiolipin synthase resulting in a glycerol and a cardiolipin.

Pathway: Phospholipid Biosynthesis CL(10:0/18:1(9Z)/10:0/18:1(9Z)) (SMP0561050)